Nitrotoluene degradation in Capnocytophaga canimorsus
Subsystem of 28188.12 (emmamglass/ProbioticsAndWomensHealth), a genome-scale metabolic model of Capnocytophaga canimorsus. It holds 3 reactions and 2 genes.
The model file names no subsystems; reactions are grouped by the subsystem or pathway that their identifiers have in BiGG, VMH, KEGG or MetaCyc, so a group may be only a fragment of its pathway.
Gene identifiers with a prefix, such as ccm:Ccan_16700, appear to be sequence matches in KEGG and can belong to other species.

reaction | equation | compartment | EC | gene rule | PMID
rxn07804 | Trinitrotoluene + 2 NADPH + 2 H+ <-> 4-Hydroxylamino-2,6-dinitrotoluene + H2O + 2 NADP | cytosol | 1.-.-.- | ccm:Ccan_16700 or poi:BOP93_21200 | -
rxn07807 | 2 NADH + 2 H+ + Trinitrotoluene <-> H2O + 2 NAD + 4-Hydroxylamino-2,6-dinitrotoluene | cytosol | 1.-.-.- | ccm:Ccan_16700 or poi:BOP93_21200 | -
rxn07832 | 2 NADH + 2 H+ + Trinitrotoluene <-> 2-Hydroxylamino-4,6-dinitrotoluene + H2O + 2 NAD | cytosol | 1.-.-.- | ccm:Ccan_16700 or poi:BOP93_21200 | -

Genes: ccm:Ccan_16700, poi:BOP93_21200